One subsystem of Path2Models BMID000000141319, a genome-scale metabolic model of Staphylococcus aureus (strain Newman): 1 reaction and 6 genes.
The model assigns no subsystems; reactions are grouped by the KEGG pathway of their KEGG reaction, so a group may be only a fragment of its pathway. Arrows are two-way because the pipeline did not curate directions.

- H(+) + malonyl-CoA(5-) + ADP + phosphate ⇌ acetyl-CoA(4-) + ATP + bicarbonate in the intracellular. Acetyl-CoA:carbon-dioxide ligase (ADP-forming) (EC 6.4.1.2), encoded by NWMN_1431 or NWMN_1432 or NWMN_1507 or NWMN_1508 or NWMN_1594 or NWMN_1595. KEGG R00742.

Genes: NWMN_1431, NWMN_1432, NWMN_1507, NWMN_1508, NWMN_1594, NWMN_1595

Subsystem: Aflatoxin biosynthesis